One subsystem of Clostridium difficile 630 (csbl/Jenior_CdifficileGENRE_2021), a genome-scale metabolic model of Clostridioides difficile 630: 3 reactions and 2 genes.
The model file names no subsystems; reactions are grouped by the subsystem or pathway that their identifiers have in BiGG, VMH, KEGG or MetaCyc, so a group may be only a fragment of its pathway.

1. CTP:ethanolamine-phosphate cytidylyltransferase, EC 2.7.7.14
   CTP + Ciliatine <-> PPi + H+ + CMPciliatine  (cytosol)
   Genes: 272563_._8_._peg_._2647

2. (2-Aminoethyl)phosphonate:pyruvate aminotransferase, EC 2.6.1.37
   Pyruvate + Ciliatine <-> L-Alanine + Phosphonoacetaldehyde  (cytosol)
   Genes: 272563_._8_._peg_._2977

3. 2-Phosphonoacetaldehyde phosphonohydrolase, EC 3.11.1.1
   H2O + Phosphonoacetaldehyde -> Phosphate + H+ + Acetaldehyde  (cytosol)
   Genes: 272563_._8_._peg_._2977

Subsystem: Phosphonate and phosphinate metabolism